AGORA 1.03 Cellulosimicrobium cellulans J36: Lysine metabolism
Organism: Cellulosimicrobium cellulans J36
8 reactions and 8 genes.

1. L,L-diaminopimelate aminotransferase
   LL-2,6-Diaminoheptanedioate + 2-Oxoglutarate <=> L-glutamate(1-) + H2O + H+ + 2,3,4,5-Tetrahydrodipicolinate  (cytosol)

2. succinyldiaminopimelate transaminase, EC 2.6.1.17
   2-Oxoglutarate + N-Succinyl-LL-2,6-diaminoheptanedioate <=> L-glutamate(1-) + N-Succinyl-2-L-amino-6-oxoheptanedioate  (cytosol)
   Genes: g.216424.CDS.2001 or g.216424.CDS.1383

3. tetrahydrodipicolinate succinylase, EC 2.3.1.117
   H2O + Succinyl-CoA + 2,3,4,5-Tetrahydrodipicolinate => CoA + N-Succinyl-2-L-amino-6-oxoheptanedioate  (cytosol)
   Genes: g.216424.CDS.2691 or g.216424.CDS.2691

4. diaminopimelate epimerase, EC 5.1.1.7
   LL-2,6-Diaminoheptanedioate <=> meso-2,6-Diaminoheptanedioate  (cytosol)

5. diaminopimelate decarboxylase, EC 4.1.1.20
   meso-2,6-Diaminoheptanedioate + H+ => CO2 + L-lysinium(1+)  (cytosol)
   Genes: g.216424.CDS.3153 or g.216424.CDS.204

6. dihydrodipicolinate synthase
   L-Aspartate 4-semialdehyde + pyruvate => 2,3-Dihydrodipicolinate + 2 H2O + H+  (cytosol)
   Genes: g.216424.CDS.1679 or g.216424.CDS.1872

7. dihydrodipicolinate reductase (NADPH), EC 1.3.1.26
   2,3-Dihydrodipicolinate + H+ + NADPH => NADP+ + 2,3,4,5-Tetrahydrodipicolinate  (cytosol)
   Genes: g.216424.CDS.1901

8. L-2-Amino-6-oxopimelate conversion to 2,3,4,5-Tetrahydrodipicolinate (spontaneous)
   L-2-Amino-6-oxopimelate => H2O + H+ + 2,3,4,5-Tetrahydrodipicolinate  (cytosol)
   Genes: unknown gene

Genes: g.216424.CDS.3153, g.216424.CDS.204, g.216424.CDS.1901, g.216424.CDS.1679, g.216424.CDS.1872, g.216424.CDS.2001, g.216424.CDS.1383, g.216424.CDS.2691